Pathway: Sulfur cycle - Oscillibacter hominis
KEGG pathway ohi01320
Organism: Oscillibacter hominis (Prokaryotes > Bacteria > Clostridia > Oscillibacter)
The steps and any description are KEGG's general ones. This genome's genes are matched to them by orthology.
Only part of this genome's gene assignments is listed here.
Class: Pathway map

## Reactions
Hydrogen sulfide => L-Cysteine. O-Acetyl-L-serine + Hydrogen sulfide <=> L-Cysteine + Acetate (R00897, EC 2.5.1.47). Catalysed by cysteine synthase: cysK (H8790_04215), cysK (H8790_10505).

## Modules complete in this genome
Cysteine biosynthesis, serine => cysteine (M00021)
